GCF_001425485 (apachecolab/GEM-Generation-Pipeline): Glutamate metabolism
Organism: an organism or community that the file does not name
6 reactions and 11 genes.
The model file names no subsystems; reactions are grouped by the subsystem or pathway that their identifiers have in BiGG, VMH, KEGG or MetaCyc, so a group may be only a fragment of its pathway.

1. UDP N acetylglucosamine diphosphorylase (UDPACGLP), EC 2.7.7.23
   N-Acetyl-D-glucosamine 1-phosphate + H+ + UTP ⇌ Diphosphate + UDP-N-acetyl-D-galactosamine  (cytosol)
   Genes: WP_056691207.1

2. Glutamine synthetase (GLNS), EC 6.3.1.2
   ATP + L-Glutamate + Ammonium → ADP + L-Glutamine + H+ + Phosphate  (cytosol)
   Genes: WP_056687796.1 or WP_056691537.1 or WP_056694753.1

3. Glutaminase (GLUN), EC 1.4.1.13, 1.4.7.1, 3.5.1.2, 3.5.1.38, 4.3.3.6, 6.3.4.2, 6.3.5.2, 6.3.5.4, 6.3.5.5
   L-Glutamine + H2O → L-Glutamate + Ammonium  (cytosol)
   Genes: WP_056688097.1 or WP_056695019.1 or WP_056696738.1

4. Glutamate dehydrogenase  NAD (GLUDxi), EC 1.4.1.2, 1.4.1.3, 1.4.1.4
   L-Glutamate + H2O + NAD+ ⇌ 2-Oxoglutarate + H+ + NADH + Ammonium  (cytosol)
   Genes: WP_056692530.1

5. Glutamate synthase  NADH2 (GLUSx), EC 1.4.1.14
   2-Oxoglutarate + L-Glutamine + H+ + NADH → 2 L-Glutamate + NAD+  (cytosol)
   Genes: WP_056697759.1

6. Glutamate synthase (NADPH) (GLUSy), EC 1.4.1.13
   2-Oxoglutarate + L-Glutamine + H+ + NADPH → 2 L-Glutamate + NADP+  (cytosol)
   Genes: WP_056687798.1 or WP_056697759.1 or (WP_056697752.1 and WP_056697759.1)

Genes: WP_056687796.1, WP_056691537.1, WP_056694753.1, WP_056692530.1, WP_056688097.1, WP_056695019.1, WP_056696738.1, WP_056697759.1, WP_056687798.1, WP_056697752.1, WP_056691207.1